AGORA 1.03 Capnocytophaga ochracea DSM 7271, a genome-scale metabolic model of Capnocytophaga ochracea DSM 7271: subsystems with one or two reactions

Aminobenzoate degradation
- 4-hydroxybenzoate + proton ⇌ carbon dioxide + Phenol in the cytosol. 4 hydroxybenzoate carboxy lyase phenol forming, encoded by g.1959.peg.1243.
- 4-nitrophenyl phosphate(2-) + Water → proton + hydrogenphosphate + 4-Hydroxynitrobenzene, p-Nitrophenol in the cytosol. 4-Nitrophenyl phosphate phosphohydrolase, encoded by g.1959.peg.1444.

beta-Alanine metabolism
- 4-Aminobutanal + Water + Nicotinamide adenine dinucleotide → 4-Aminobutanoate + 2 proton + Nicotinamide adenine dinucleotide - reduced in the cytosol. Aminobutyraldehyde Dehydrogenase (EC 1.2.1.-, 1.2.1.19, 1.2.1.3), encoded by g.1959.peg.462.
- L-aspartate(1-) + proton → beta-alanine + carbon dioxide in the cytosol. Aspartate 1-Decarboxylase (EC 4.1.1.11, 4.1.1.15), encoded by 521097.5.peg.100.

Butanoate metabolism
- crotonoyl-CoA(4-) + proton + Nicotinamide adenine dinucleotide - reduced ⇌ Butanoyl-CoA + Nicotinamide adenine dinucleotide in the cytosol. acyl-CoA dehydrogenase (butanoyl-CoA) (EC 1.3.1.44, 1.3.1.9, 1.3.99.2), encoded by g.1959.peg.1230.

Fatty acid oxidation
- acyl carrier protein + Acetyl-CoA ⇌ Acetyl-ACP + Coenzyme A in the cytosol. Acetyl Coenzyme A Acp Transacylase (EC 2.3.1.-, 2.3.1.179, 2.3.1.180), encoded by (g.1959.peg.1661 or g.1959.peg.1604) and (g.1959.peg.458 or g.1959.peg.1615 or g.1959.peg.702 or g.1959.peg.1039).
- acyl carrier protein + Malonyl-CoA ⇌ Coenzyme A + Malonyl-[acyl-carrier protein] in the cytosol. Malonyl Coenzyme A-Acp Transacylase (EC 2.3.1.-, 2.3.1.0, 2.3.1.39), encoded by g.1959.peg.476.

Glutathione metabolism
- L-cysteinylglycine + Water → L-cysteine + Glycine in the cytosol. Alanyl Aminopeptidase (Cys-Gly) (EC 3.4.11.1, 3.4.11.2, 3.4.11.23), encoded by g.1959.peg.1551 or g.1959.peg.1481.
- 5-oxoprolinate + ATP + 2 Water → ADP + L-glutamate(1-) + proton + hydrogenphosphate in the cytosol. 5-Oxoproline Amidohydrolase (ATP-Hydrolysing) (Ir), encoded by g.1959.peg.1662.

Ascorbate and aldarate metabolism
- D-Galactarate → 5-Dehydro-4-deoxy-D-glucarate + Water in the cytosol. galactarate dehydratase (EC 4.2.1.42), encoded by g.1959.peg.1980.
- 5-Dehydro-4-deoxy-D-glucarate + proton ⇌ 2,5-Dioxopentanoate + carbon dioxide + Water in the cytosol. 5-Dehydro-4-deoxy-D-glucarate hydro-lyase (decarboxylating), encoded by g.1959.peg.1365.

Nucleotide sugar metabolism
- dTTP + D-Glucose 1-phosphate + proton → dTDP-glucose(2-) + Diphosphate in the cytosol. Glucose-1-Phosphate Thymidylyltransferase (EC 2.7.7.24), encoded by g.1959.peg.1909.
- dTDP-glucose(2-) → dTDP-4-dehydro-6-deoxy-alpha-D-glucose(2-) + Water in the cytosol. DTDPglucose 4, 6-Dehydratase (EC 4.2.1.46), encoded by g.1959.peg.1980.

tRNA Charging
- L-Glutamyl-tRNA(Glu) + proton + Nicotinamide adenine dinucleotide phosphate - reduced → L-Glutamate 1-semialdehyde + Nicotinamide adenine dinucleotide phosphate + tRNA (Glu) in the cytosol. glutamyl-tRNA reductase (EC 1.2.1.70), encoded by g.1959.peg.273.
- ATP + L-glutamate(1-) + tRNA (Glu) → AMP + L-Glutamyl-tRNA(Glu) + Diphosphate in the cytosol. Glutamyl-tRNA synthetase (EC 6.1.1, 6.1.1.17, 6.1.1.24), encoded by g.1959.peg.1889.

Miscellaneous
- carbon dioxide + Water ⇌ proton + Bicarbonate in the cytosol. Carboxylic Acid Dissociation, encoded by g.1959.peg.344.
- Water + triphosphate(5-) → proton + hydrogenphosphate + Diphosphate in the cytosol. Inorganic Triphosphatase (EC 3.6.1.25), no gene assigned.

Biosynthesis of siderophore group nonribosomal peptides
- Water + Isochorismate → 2,3-Dihydro-2,3-dihydroxybenzoate + pyruvate in the cytosol. isochorismatase (EC 3.3.2.1), encoded by g.1959.peg.274.

O-Glycan degradation
- GT1b + Water → N-acetylneuraminate + GD1b in the cytosol. Sialidase, Cytosol (Neu2), encoded by g.1959.peg.1193.

Nitrogen metabolism
- 2 proton [extracellular space] + 3 Menaquinol 8 [cytosol] + Nitrite [extracellular space] → 2 Water [extracellular space] + 3 Menaquinone 8 [cytosol] + Ammonium [extracellular space]. Ammonia-forming cytochrome c nitrite reductase, periplasmic (Menaquinol), encoded by 521097.5.peg.1079 and 521097.5.peg.1080 and 521097.5.peg.1081 and 521097.5.peg.1082.
- 2 proton [extracellular space] + Nitrite [extracellular space] + 3 Ubiquinol-8 [cytosol] → 2 Water [extracellular space] + Ammonium [extracellular space] + 3 Ubiquinone-8 [cytosol]. Ammonia-forming cytochrome c nitrite reductase, periplasmic (Ubiquinol), encoded by 521097.5.peg.1079 and 521097.5.peg.1080 and 521097.5.peg.1081 and 521097.5.peg.1082.

Oxidative phosphorylation
- Water + Diphosphate → proton + 2 hydrogenphosphate in the cytosol. Inorganic Diphosphatase (EC 3.6.1.1), no gene assigned.

Selenoamino acid metabolism
- Water + Se-Adenosylselenohomocysteine → Adenosine + Selenohomocysteine in the cytosol. Se-Adenosylselenohomocysteine Hydrolase (EC 3.3.1.1), encoded by g.1959.peg.274.
- Selenohomocysteine + L-serine → Water + Selenocystathionine in the cytosol. Selanocystathionine Beta-Synthase (EC 4.2.1.22), encoded by g.1959.peg.871.

ROS detoxification
- 2 proton + 2 superoxide → Hydrogen peroxide + O2 in the cytosol. Superoxide Dismutase (EC 1.15.1.1), encoded by g.1959.peg.1637.
- Hydrogen peroxide + Reduced thioredoxin → 2 Water + Oxidized thioredoxin in the cytosol. hydrogen peroxide reductase (thioredoxin) (EC 1.11.1.15, 1.11.1.16), encoded by g.1959.peg.1175 or g.1959.peg.1451.